EMBL GEMs Alistipes ihumii AP11: Cysteine Metabolism
Organism: Alistipes ihumii AP11
9 reactions and 11 genes.
The model file names no subsystems; reactions are grouped by the subsystem or pathway that their identifiers have in BiGG, VMH, KEGG or MetaCyc, so a group may be only a fragment of its pathway.

1. Alanyl aminopeptidase (cys-gly), EC 3.4.13.18
   Cys-Gly + H2O → L-Cysteine + Glycine  (cytosol)
   Genes: NQ491_RS05050 [WP_019246511_1]

2. Cysteine transaminase, EC 2.6.1.3
   2-Oxoglutarate + L-Cysteine ⇌ L-Glutamate + Mercaptopyruvate  (cytosol)
   Genes: NQ491_RS00030 [WP_019245426_1]

3. Sulfate adenyltransferase, EC 2.7.7.4
   ATP + GTP + H2O + Sulfate → Adenosine 5'-phosphosulfate + GDP + Phosphate + Diphosphate  (cytosol)
   Genes: tuf [WP_026089672_1]

4. Adenylyl-sulfate kinase, EC 2.7.1.25
   Adenosine 5'-phosphosulfate + ATP → ADP + H+ + 3'-Phosphoadenylyl sulfate  (cytosol)
   Genes: WP_019246176.1

5. Phosphoadenylyl-sulfate reductase (thioredoxin), EC 1.8.4.8
   3'-Phosphoadenylyl sulfate + Reduced thioredoxin → 2 H+ + Adenosine 3',5'-bisphosphate + Sulfite + Oxidized thioredoxin  (cytosol)
   Genes: trxA [WP_026089728_1]

6. 3',5'-bisphosphate nucleotidase, EC 3.1.3.7
   H2O + Adenosine 3',5'-bisphosphate → AMP + Phosphate  (cytosol)
   Genes: NQ491_RS10055 [WP_019245687_1] or surE [WP_074431121_1]

7. Sulfite reductase  NADPH2, EC 1.8.1.2
   5 H+ + 3 Nicotinamide adenine dinucleotide phosphate - reduced + Sulfite → 3 H2O + Hydrogen sulfide + 3 Nicotinamide adenine dinucleotide phosphate  (cytosol)

8. Cysteine synthase, EC 2.5.1.65
   O-Acetyl-L-serine + Hydrogen sulfide → Acetate + L-Cysteine + H+  (cytosol)
   Genes: cysK [WP_019245695_1] or NQ491_RS04805 [WP_019246458_1]

9. Serine O-acetyltransferase, EC 2.3.1.30
   Acetyl-CoA + L-Serine ⇌ O-Acetyl-L-serine + Coenzyme A  (cytosol)
   Genes: epsC [WP_019246102_1] or NQ491_RS07015 [WP_019246222_1]